De Novo Triacylglycerol Biosynthesis TG(18:3(6Z,9Z,12Z)/20:0/20:4(8Z,11Z,14Z,17Z)) (SMP0086303, PW087322)

Organism: Caenorhabditis elegans
Category: Metabolite Pathway / Metabolic

Summary
A triglyceride (TG, triacylglycerol, TAG, or triacylglyceride) is an ester derived from glycerol and three fatty acids. Triglycerides are the main constituents of body fat in humans and other animals, as well as vegetable fat (Wikipedia). De novo biosynthesis of triglycerides is also known as the phosphatidic acid pathway. All membrane-localized enzymes are coloured dark green in the image. First, dihydroxyacetone phosphate (or glycerone phosphate) from glycolysis is used by the cytoplasmic enzyme glycerol-3-phosphate dehydrogenase [NAD(+)] to synthesize sn-glycerol 3-phosphate. Second, the mitochondrial outer membrane enzyme glycerol-3-phosphate acyltransferase esterifies an acyl-group to the sn-1 position of sn-glycerol 3-phosphate to form 1-acyl-sn-glycerol 3-phosphate (lysophosphatidic acid or LPA). The next three steps are localized to the endoplasmic reticulum membrane. The enzyme 1-acyl-sn-glycerol-3-phosphate acyltransferase converts LPA into phosphatidic acid (1,2-diacyl-sn-glycerol 3-phosphate) by esterifying an acyl-group to the sn-2 position of the glycerol backbone. Next, phosphatidate phosphatase catalyzes the conversion of phosphatidic acid into diacylglycerol. Last, the enzyme diacylglycerol O-acyltransferase synthesizes triacylglycerol from diacylglycerol and a fatty acyl-CoA.

Reactions
1. NADH + Dihydroxyacetone phosphate + Hydrogen Ion => NAD + Glycerol 3-phosphate; catalyst: Glycerol-3-phosphate dehydrogenase [NAD(+)], cytoplasmic (gpdh-2)
2. gamma-Linolenoyl-CoA + Glycerol 3-phosphate => Coenzyme A + LPA(18:3(6Z,9Z,12Z)/0:0); catalyst: Probable glycerol-3-phosphate acyltransferase, mitochondrial (acl-6)
3. Transport: LPA(18:3(6Z,9Z,12Z)/0:0) [Mitochondrial Outer Membrane] => LPA(18:3(6Z,9Z,12Z)/0:0) [Endoplasmic Reticulum Membrane]
4. Eicosanoyl-CoA + LPA(18:3(6Z,9Z,12Z)/0:0) => Coenzyme A + PA(18:3(6Z,9Z,12Z)/20:0); catalyst: Putative 1-acyl-sn-glycerol-3-phosphate acyltransferase acl-1 (acl-1)
5. Water + PA(18:3(6Z,9Z,12Z)/20:0) => DG(18:3(6Z,9Z,12Z)/20:0/0:0) + Phosphate; catalyst: LiPIN (Mammalian lipodystrophy associated) homolog (lpin-1)
6. DG(18:3(6Z,9Z,12Z)/20:0/0:0) + Eicosatetraenoyl-CoA => Coenzyme A + TG(18:3(6Z,9Z,12Z)/20:0/20:4(8Z,11Z,14Z,17Z)); catalyst: O-acyltransferase (mboa-2)

Linked pathways
Glycolysis via Dihydroxyacetone phosphate

Proteins
Probable glycerol-3-phosphate dehydrogenase 2 (gpdh-2, P34517); O-acyltransferase (mboa-2, Q9NCE1); LiPIN (Mammalian lipodystrophy associated) homolog (lpin-1, Q9XXT5); Putative 1-acyl-sn-glycerol-3-phosphate acyltransferase acl-1 (acl-1, Q93841); Probable glycerol-3-phosphate acyltransferase, mitochondrial (acl-6, Q22949)

Metabolites
Coenzyme A; DG(18:3(6Z,9Z,12Z)/20:0/0:0); Dihydroxyacetone phosphate; Eicosanoyl-CoA; Eicosatetraenoyl-CoA; Glycerol 3-phosphate; Hydrogen Ion; LPA(18:3(6Z,9Z,12Z)/0:0); NAD; NADH; PA(18:3(6Z,9Z,12Z)/20:0); Phosphate; TG(18:3(6Z,9Z,12Z)/20:0/20:4(8Z,11Z,14Z,17Z)); Water; gamma-Linolenoyl-CoA

References
PMID 8944226, PMID 28978773, PMID 26121959, PMID 7906398, PMID 9851916, PMID 11171173